AGORA 1.03 Streptococcus uberis 0140J: Thiamine metabolism
Organism: Streptococcus uberis 0140J
4 reactions and 4 genes.

1. thiazole phosphate synthesis (THZPSN)
   ATP + L-cysteine + 1-deoxy-D-xylulose 5-phosphate + L-tyrosine -> 4-Hydroxy-benzyl alcohol + 4-Methyl-5-(2-phosphoethyl)-thiazole + L-alanine + AMP + CO2 + H2O + H+ + Diphosphate  (cytosol)
   Genes: unknown genes and g.405.peg.1032 and unknown gene

2. Thiamin Pyrophosphokinase (Ec 2.7.6.2) (TMDPK)
   ATP + Thiamin -> AMP + H+ + Thiamine diphosphate  (cytosol)
   Genes: g.405.peg.804

3. thiaminase (TMN), EC 3.5.99.2
   H2O + Thiamin -> 4-Amino-5-hydroxymethyl-2-methylpyrimidine + 4-Methyl-5-(2-hydroxyethyl)-thiazole + H+  (cytosol)
   Genes: g.405.peg.882

4. thiamine-phosphate kinase (TMPK), EC 2.7.4.16
   ATP + Thiamin monophosphate -> ADP + Thiamine diphosphate  (cytosol)
   Genes: g.405.peg.1557